One subsystem of AGORA2 Escherichia coli 2864350, a genome-scale metabolic model of Escherichia coli 2864350, version 2.01: 5 reactions and 5 genes.

1. Dimethylallyltranstransferase, EC 2.5.1.1
   Dimethylallyl diphosphate + Isopentenyl diphosphate -> Geranyl diphosphate + Diphosphate  (cytosol)
   Genes: unknown genes and EC2864350_RS19225 and (EC2864350_RS04465 or WP_000347235.1)

2. Geranyltranstransferase, EC 2.5.1.10
   Geranyl diphosphate + Isopentenyl diphosphate -> Farnesyl diphosphate + Diphosphate  (cytosol)
   Genes: ((EC2864350_RS04465 or WP_000347235.1) and EC2864350_RS19225 and unknown genes or (WP_000347235.1 or EC2864350_RS04465)

3. Farnesyltranstransferase, EC 2.5.1.29
   Farnesyl diphosphate + Isopentenyl diphosphate -> 2-trans,6-trans,10-trans-geranylgeranyl diphosphate(3-) + Diphosphate  (cytosol)
   Genes: EC2864350_RS19225

4. Farnesyltranstransferase (Trans, Trans, Cis-Geranylgeranyl Diphosphate-Generating), EC 2.5.1.-
   Farnesyl diphosphate + Isopentenyl diphosphate -> Diphosphate + trans,trans,cis-Geranylgeranyl diphosphate  (cytosol)
   Genes: EC2864350_RS03175

5. Squalene epoxidase (nad[c])
   H+ + NADH + O2 + squalene -> (S)-2,3-epoxysqualene + H2O + NAD+  (cytosol)
   Genes: WP_000823671.1

Subsystem: Cholesterol metabolism